Cardiolipin Biosynthesis CL(16:1(9Z)/18:1(9Z)/20:5(5Z,8Z,11Z,14Z,17Z)/18:0) (SMP0210141)

Organism: Homo sapiens
Category: Metabolic

Summary:
Cardiolipin (CL) is an important component of the inner mitochondrial membrane where it constitutes about 20% of the total lipid composition. It is essential for the optimal function of numerous enzymes that are involved in mitochondrial energy metabolism (Wikipedia). Cardiolipin biosynthesis occurs mainly in the mitochondria, but there also exists an alternative synthesis route for CDP-diacylglycerol that takes place in the endoplasmic reticulum. This second route may supplement this pathway. All membrane-localized enzymes are coloured dark green in the image. First, dihydroxyacetone phosphate (or glycerone phosphate) from glycolysis is used by the cytosolic enzyme glycerol-3-phosphate dehydrogenase [NAD(+)] to synthesize sn-glycerol 3-phosphate. Second, the mitochondrial outer membrane enzyme glycerol-3-phosphate acyltransferase esterifies an acyl-group to the sn-1 position of sn-glycerol 3-phosphate to form 1-acyl-sn-glycerol 3-phosphate (lysophosphatidic acid or LPA). Third, the enzyme 1-acyl-sn-glycerol-3-phosphate acyltransferase converts LPA into phosphatidic acid (PA or 1,2-diacyl-sn-glycerol 3-phosphate) by esterifying an acyl-group to the sn-2 position of the glycerol backbone. PA is then transferred to the inner mitochondrial membrane to continue cardiolipin synthesis. Fourth, magnesium-dependent phosphatidate cytidylyltransferase catalyzes the conversion of PA into CDP-diacylglycerol. Fifth, CDP-diacylglycerol--glycerol-3-phosphate 3-phosphatidyltransferase synthesizes phosphatidylglycerophosphate (PGP). Sixth, phosphatidylglycerophosphatase and protein-tyrosine phosphatase dephosphorylates PGP to form phosphatidylglycerol (PG). Last, cardiolipin synthase catalyzes the synthesis of cardiolipin by transferring a phosphatidyl group from a second CDP-diacylglycerol to PG. It requires a divalent metal cation cofactor.

Proteins:
Glycerol-3-phosphate dehydrogenase [NAD(+)], cytoplasmic (GPD1, P21695); 1-Acyl-sn-glycerol-3-phosphate acyltransferase epsilon (AGPAT5, Q9NUQ2); Phosphatidate cytidylyltransferase 2 (CDS2, O95674); CDP-diacylglycerol--glycerol-3-phosphate 3-phosphatidyltransferase, mitochondrial (PGS1, Q32NB8); Phosphatidylglycerophosphatase and protein-tyrosine phosphatase 1 (PTPMT1, Q8WUK0); Cardiolipin synthase (CRLS1, Q9UJA2)

Metabolites:
CDP-DG(16:1(9Z)/18:1(9Z)); Cytidine monophosphate; Cytidine triphosphate; Dihydroxyacetone phosphate; Glycerol 3-phosphate; LysoPA(16:1(9Z)/0:0); NAD; NADH; Oleoyl-CoA; PA(16:1(9Z)/18:1(9Z)); PG(16:0/16:0); PGP(16:1(9Z)/18:1(9Z))

Reactions among these elements:
1. Dihydroxyacetone phosphate + NADH => Glycerol 3-phosphate + NAD; catalyst: Glycerol-3-phosphate dehydrogenase [NAD(+)], cytoplasmic (GPD1)
2. LysoPA(16:1(9Z)/0:0) + Oleoyl-CoA => PA(16:1(9Z)/18:1(9Z)) + Coenzyme A; catalyst: 1-Acyl-sn-glycerol-3-phosphate acyltransferase epsilon (AGPAT5)
3. Cytidine triphosphate + PA(16:1(9Z)/18:1(9Z)) => Pyrophosphate + CDP-DG(16:1(9Z)/18:1(9Z)); catalyst: Phosphatidate cytidylyltransferase 2 (CDS2)
4. CDP-DG(16:1(9Z)/18:1(9Z)) + Glycerol 3-phosphate => PGP(16:1(9Z)/18:1(9Z)) + Cytidine monophosphate; catalyst: CDP-diacylglycerol--glycerol-3-phosphate 3-phosphatidyltransferase, mitochondrial (PGS1)

References:
PMID 16678169, PMID 21173190, PMID 22409430, PMID 16460752, PMID 24549054, PMID 7772607, PMID 14702039, PMID 17974005